Putative inactive group IIC secretory phospholipase A2 (gene PLA2G2C, UniProt Q5R387, HMDBP07288, locus 1p36.12); also called Phosphatidylcholine 2-acylhydrolase-like protein GIIC (part 9 of 10)

Organism: Homo sapiens

Associated metabolites:
PC(DiMe(11,3)/PGD1); PC(DiMe(11,3)/PGD2); PC(DiMe(11,3)/PGE1); PC(DiMe(11,3)/PGE2); PC(DiMe(11,3)/PGF1alpha); PC(DiMe(11,3)/PGF2alpha); PC(DiMe(11,3)/PGJ2); PC(DiMe(11,3)/TXB2); PC(DiMe(11,5)/18:1(12Z)-2OH(9,10)); PC(DiMe(11,5)/18:1(12Z)-O(9S,10R)); PC(DiMe(11,5)/18:1(9Z)-O(12,13)); PC(DiMe(11,5)/18:2(10E,12Z)+=O(9)); PC(DiMe(11,5)/18:2(9Z,11E)+=O(13)); PC(DiMe(11,5)/18:3(10,12,15)-OH(9)); PC(DiMe(11,5)/18:3(9,11,15)-OH(13)); PC(DiMe(11,5)/20:3(5Z,11Z,14Z)-O(8,9)); PC(DiMe(11,5)/20:3(5Z,8Z,11Z)-O(14R,15S)); PC(DiMe(11,5)/20:3(5Z,8Z,14Z)-O(11S,12R)); PC(DiMe(11,5)/20:3(6,8,11)-OH(5)); PC(DiMe(11,5)/20:3(8Z,11Z,14Z)-2OH(5,6)); PC(DiMe(11,5)/20:3(8Z,11Z,14Z)-O(5,6)); PC(DiMe(11,5)/20:4(5E,8Z,12Z,14Z)-OH(11R)); PC(DiMe(11,5)/20:4(5Z,7E,11Z,14Z)-OH(9)); PC(DiMe(11,5)/20:4(5Z,8Z,10E,14Z)-OH(12S)); PC(DiMe(11,5)/20:4(5Z,8Z,11Z,13E)+=O(15)); PC(DiMe(11,5)/20:4(5Z,8Z,11Z,13E)-OH(15S)); PC(DiMe(11,5)/20:4(5Z,8Z,11Z,14Z)-OH(16R)); PC(DiMe(11,5)/20:4(5Z,8Z,11Z,14Z)-OH(17)); PC(DiMe(11,5)/20:4(5Z,8Z,11Z,14Z)-OH(18R)); PC(DiMe(11,5)/20:4(5Z,8Z,11Z,14Z)-OH(19S)); PC(DiMe(11,5)/20:4(5Z,8Z,11Z,14Z)-OH(20)); PC(DiMe(11,5)/20:4(6E,8Z,11Z,13E)-2OH(5S,15S)); PC(DiMe(11,5)/20:4(6E,8Z,11Z,14Z)+=O(5)); PC(DiMe(11,5)/20:4(6E,8Z,11Z,14Z)-OH(5S)); PC(DiMe(11,5)/20:4(6Z,8E,10E,14Z)-2OH(5S,12R)); PC(DiMe(11,5)/20:4(7E,9E,11Z,13E)-3OH(5S,6R,15S)); PC(DiMe(11,5)/20:4(8Z,11Z,14Z,17Z)-2OH(5S,6R)); PC(DiMe(11,5)/20:5(5Z,8Z,10E,14Z,17Z)-OH(12)); PC(DiMe(11,5)/20:5(5Z,8Z,11Z,14Z,16E)-OH(18)); PC(DiMe(11,5)/20:5(5Z,8Z,11Z,14Z,16E)-OH(18R)); PC(DiMe(11,5)/20:5(6E,8Z,11Z,14Z,17Z)-OH(5)); PC(DiMe(11,5)/20:5(7Z,9Z,11E,13E,17Z)-3OH(5,6,15)); PC(DiMe(11,5)/22:5(4Z,7Z,10Z,13Z,19Z)-O(16,17)); PC(DiMe(11,5)/22:6(4Z,7Z,10Z,12E,16Z,19Z)-OH(14)); PC(DiMe(11,5)/22:6(4Z,7Z,10Z,13E,15E,19Z)-OH(17)); PC(DiMe(11,5)/22:6(4Z,7Z,11E,13Z,15E,19Z)-2OH(10S,17)); PC(DiMe(11,5)/22:6(4Z,8Z,10Z,13Z,16Z,19Z)-OH(7)); PC(DiMe(11,5)/22:6(5Z,7Z,10Z,13Z,16Z,19Z)-OH(4)); PC(DiMe(11,5)/22:6(5Z,8E,10Z,13Z,15E,19Z)-2OH(7S, 17S)); PC(DiMe(11,5)/5-iso PGF2VI); PC(DiMe(11,5)/6 keto-PGF1alpha); PC(DiMe(11,5)/DiMe(11,3)); PC(DiMe(11,5)/DiMe(11,5)); PC(DiMe(11,5)/DiMe(13,5)); PC(DiMe(11,5)/DiMe(9,3)); PC(DiMe(11,5)/DiMe(9,5)); PC(DiMe(11,5)/LTE4); PC(DiMe(11,5)/MonoMe(11,3)); PC(DiMe(11,5)/MonoMe(11,5)); PC(DiMe(11,5)/MonoMe(13,5)); PC(DiMe(11,5)/MonoMe(9,5)); PC(DiMe(11,5)/PGD1); PC(DiMe(11,5)/PGD2); PC(DiMe(11,5)/PGE1); PC(DiMe(11,5)/PGE2); PC(DiMe(11,5)/PGF1alpha); PC(DiMe(11,5)/PGF2alpha); PC(DiMe(11,5)/PGJ2); PC(DiMe(11,5)/TXB2); PC(DiMe(13,5)/18:1(12Z)-2OH(9,10)); PC(DiMe(13,5)/18:1(12Z)-O(9S,10R)); PC(DiMe(13,5)/18:1(9Z)-O(12,13)); PC(DiMe(13,5)/18:2(10E,12Z)+=O(9)); PC(DiMe(13,5)/18:2(9Z,11E)+=O(13)); PC(DiMe(13,5)/18:3(10,12,15)-OH(9)); PC(DiMe(13,5)/18:3(9,11,15)-OH(13)); PC(DiMe(13,5)/20:3(5Z,11Z,14Z)-O(8,9)); PC(DiMe(13,5)/20:3(5Z,8Z,11Z)-O(14R,15S)); PC(DiMe(13,5)/20:3(5Z,8Z,14Z)-O(11S,12R)); PC(DiMe(13,5)/20:3(6,8,11)-OH(5)); PC(DiMe(13,5)/20:3(8Z,11Z,14Z)-2OH(5,6)); PC(DiMe(13,5)/20:3(8Z,11Z,14Z)-O(5,6)); PC(DiMe(13,5)/20:4(5E,8Z,12Z,14Z)-OH(11R)); PC(DiMe(13,5)/20:4(5Z,7E,11Z,14Z)-OH(9)); PC(DiMe(13,5)/20:4(5Z,8Z,10E,14Z)-OH(12S)); PC(DiMe(13,5)/20:4(5Z,8Z,11Z,13E)+=O(15)); PC(DiMe(13,5)/20:4(5Z,8Z,11Z,13E)-OH(15S)); PC(DiMe(13,5)/20:4(5Z,8Z,11Z,14Z)-OH(16R)); PC(DiMe(13,5)/20:4(5Z,8Z,11Z,14Z)-OH(17)); PC(DiMe(13,5)/20:4(5Z,8Z,11Z,14Z)-OH(18R)); PC(DiMe(13,5)/20:4(5Z,8Z,11Z,14Z)-OH(19S)); PC(DiMe(13,5)/20:4(5Z,8Z,11Z,14Z)-OH(20)); PC(DiMe(13,5)/20:4(6E,8Z,11Z,13E)-2OH(5S,15S)); PC(DiMe(13,5)/20:4(6E,8Z,11Z,14Z)+=O(5)); PC(DiMe(13,5)/20:4(6E,8Z,11Z,14Z)-OH(5S)); PC(DiMe(13,5)/20:4(6Z,8E,10E,14Z)-2OH(5S,12R)); PC(DiMe(13,5)/20:4(7E,9E,11Z,13E)-3OH(5S,6R,15S)); PC(DiMe(13,5)/20:4(8Z,11Z,14Z,17Z)-2OH(5S,6R)); PC(DiMe(13,5)/20:5(5Z,8Z,10E,14Z,17Z)-OH(12)); PC(DiMe(13,5)/20:5(5Z,8Z,11Z,14Z,16E)-OH(18)); PC(DiMe(13,5)/20:5(5Z,8Z,11Z,14Z,16E)-OH(18R)); PC(DiMe(13,5)/20:5(6E,8Z,11Z,14Z,17Z)-OH(5)); PC(DiMe(13,5)/20:5(7Z,9Z,11E,13E,17Z)-3OH(5,6,15)); PC(DiMe(13,5)/22:5(4Z,7Z,10Z,13Z,19Z)-O(16,17)); PC(DiMe(13,5)/22:6(4Z,7Z,10Z,12E,16Z,19Z)-OH(14)); PC(DiMe(13,5)/22:6(4Z,7Z,10Z,13E,15E,19Z)-OH(17)); PC(DiMe(13,5)/22:6(4Z,7Z,11E,13Z,15E,19Z)-2OH(10S,17)); PC(DiMe(13,5)/22:6(4Z,8Z,10Z,13Z,16Z,19Z)-OH(7)); PC(DiMe(13,5)/22:6(5Z,7Z,10Z,13Z,16Z,19Z)-OH(4)); PC(DiMe(13,5)/22:6(5Z,8E,10Z,13Z,15E,19Z)-2OH(7S, 17S)); PC(DiMe(13,5)/5-iso PGF2VI); PC(DiMe(13,5)/6 keto-PGF1alpha); PC(DiMe(13,5)/DiMe(11,3)); PC(DiMe(13,5)/DiMe(11,5)); PC(DiMe(13,5)/DiMe(13,5)); PC(DiMe(13,5)/DiMe(9,3)); PC(DiMe(13,5)/DiMe(9,5)); PC(DiMe(13,5)/LTE4); PC(DiMe(13,5)/MonoMe(11,3)); PC(DiMe(13,5)/MonoMe(11,5)); PC(DiMe(13,5)/MonoMe(13,5)); PC(DiMe(13,5)/MonoMe(9,5)); PC(DiMe(13,5)/PGD1); PC(DiMe(13,5)/PGD2); PC(DiMe(13,5)/PGE1); PC(DiMe(13,5)/PGE2); PC(DiMe(13,5)/PGF1alpha); PC(DiMe(13,5)/PGF2alpha); PC(DiMe(13,5)/PGJ2); PC(DiMe(13,5)/TXB2); PC(DiMe(9,3)/18:1(12Z)-2OH(9,10)); PC(DiMe(9,3)/18:1(12Z)-O(9S,10R)); PC(DiMe(9,3)/18:1(9Z)-O(12,13)); PC(DiMe(9,3)/18:2(10E,12Z)+=O(9)); PC(DiMe(9,3)/18:2(9Z,11E)+=O(13)); PC(DiMe(9,3)/18:3(10,12,15)-OH(9)); PC(DiMe(9,3)/18:3(9,11,15)-OH(13)); PC(DiMe(9,3)/20:3(5Z,11Z,14Z)-O(8,9)); PC(DiMe(9,3)/20:3(5Z,8Z,11Z)-O(14R,15S)); PC(DiMe(9,3)/20:3(5Z,8Z,14Z)-O(11S,12R)); PC(DiMe(9,3)/20:3(6,8,11)-OH(5)); PC(DiMe(9,3)/20:3(8Z,11Z,14Z)-2OH(5,6)); PC(DiMe(9,3)/20:3(8Z,11Z,14Z)-O(5,6)); PC(DiMe(9,3)/20:4(5E,8Z,12Z,14Z)-OH(11R)); PC(DiMe(9,3)/20:4(5Z,7E,11Z,14Z)-OH(9)); PC(DiMe(9,3)/20:4(5Z,8Z,10E,14Z)-OH(12S)); PC(DiMe(9,3)/20:4(5Z,8Z,11Z,13E)+=O(15)); PC(DiMe(9,3)/20:4(5Z,8Z,11Z,13E)-OH(15S)); PC(DiMe(9,3)/20:4(5Z,8Z,11Z,14Z)-OH(16R)); PC(DiMe(9,3)/20:4(5Z,8Z,11Z,14Z)-OH(17)); PC(DiMe(9,3)/20:4(5Z,8Z,11Z,14Z)-OH(18R)); PC(DiMe(9,3)/20:4(5Z,8Z,11Z,14Z)-OH(19S)); PC(DiMe(9,3)/20:4(5Z,8Z,11Z,14Z)-OH(20)); PC(DiMe(9,3)/20:4(6E,8Z,11Z,13E)-2OH(5S,15S)); PC(DiMe(9,3)/20:4(6E,8Z,11Z,14Z)+=O(5)); PC(DiMe(9,3)/20:4(6E,8Z,11Z,14Z)-OH(5S)); PC(DiMe(9,3)/20:4(6Z,8E,10E,14Z)-2OH(5S,12R)); PC(DiMe(9,3)/20:4(7E,9E,11Z,13E)-3OH(5S,6R,15S)); PC(DiMe(9,3)/20:4(8Z,11Z,14Z,17Z)-2OH(5S,6R)); PC(DiMe(9,3)/20:5(5Z,8Z,10E,14Z,17Z)-OH(12)); PC(DiMe(9,3)/20:5(5Z,8Z,11Z,14Z,16E)-OH(18)); PC(DiMe(9,3)/20:5(5Z,8Z,11Z,14Z,16E)-OH(18R)); PC(DiMe(9,3)/20:5(6E,8Z,11Z,14Z,17Z)-OH(5)); PC(DiMe(9,3)/20:5(7Z,9Z,11E,13E,17Z)-3OH(5,6,15)); PC(DiMe(9,3)/22:5(4Z,7Z,10Z,13Z,19Z)-O(16,17)); PC(DiMe(9,3)/22:6(4Z,7Z,10Z,12E,16Z,19Z)-OH(14)); PC(DiMe(9,3)/22:6(4Z,7Z,10Z,13E,15E,19Z)-OH(17)); PC(DiMe(9,3)/22:6(4Z,7Z,11E,13Z,15E,19Z)-2OH(10S,17)); PC(DiMe(9,3)/22:6(4Z,8Z,10Z,13Z,16Z,19Z)-OH(7)); PC(DiMe(9,3)/22:6(5Z,7Z,10Z,13Z,16Z,19Z)-OH(4)); PC(DiMe(9,3)/22:6(5Z,8E,10Z,13Z,15E,19Z)-2OH(7S, 17S)); PC(DiMe(9,3)/5-iso PGF2VI); PC(DiMe(9,3)/6 keto-PGF1alpha); PC(DiMe(9,3)/DiMe(11,3)); PC(DiMe(9,3)/DiMe(11,5)); PC(DiMe(9,3)/DiMe(13,5)); PC(DiMe(9,3)/DiMe(9,3)); PC(DiMe(9,3)/DiMe(9,5)); PC(DiMe(9,3)/LTE4); PC(DiMe(9,3)/MonoMe(11,3)); PC(DiMe(9,3)/MonoMe(11,5)); PC(DiMe(9,3)/MonoMe(13,5)); PC(DiMe(9,3)/MonoMe(9,5)); PC(DiMe(9,3)/PGD1); PC(DiMe(9,3)/PGD2); PC(DiMe(9,3)/PGE1); PC(DiMe(9,3)/PGE2); PC(DiMe(9,3)/PGF1alpha); PC(DiMe(9,3)/PGF2alpha); PC(DiMe(9,3)/PGJ2); PC(DiMe(9,3)/TXB2); PC(DiMe(9,5)/18:1(12Z)-2OH(9,10)); PC(DiMe(9,5)/18:1(12Z)-O(9S,10R)); PC(DiMe(9,5)/18:1(9Z)-O(12,13)); PC(DiMe(9,5)/18:2(10E,12Z)+=O(9)); PC(DiMe(9,5)/18:2(9Z,11E)+=O(13)); PC(DiMe(9,5)/18:3(10,12,15)-OH(9)); PC(DiMe(9,5)/18:3(9,11,15)-OH(13)); PC(DiMe(9,5)/20:3(5Z,11Z,14Z)-O(8,9)); PC(DiMe(9,5)/20:3(5Z,8Z,11Z)-O(14R,15S)); PC(DiMe(9,5)/20:3(5Z,8Z,14Z)-O(11S,12R)); PC(DiMe(9,5)/20:3(6,8,11)-OH(5)); PC(DiMe(9,5)/20:3(8Z,11Z,14Z)-2OH(5,6)); PC(DiMe(9,5)/20:3(8Z,11Z,14Z)-O(5,6)); PC(DiMe(9,5)/20:4(5E,8Z,12Z,14Z)-OH(11R)); PC(DiMe(9,5)/20:4(5Z,7E,11Z,14Z)-OH(9)); PC(DiMe(9,5)/20:4(5Z,8Z,10E,14Z)-OH(12S)); PC(DiMe(9,5)/20:4(5Z,8Z,11Z,13E)+=O(15)); PC(DiMe(9,5)/20:4(5Z,8Z,11Z,13E)-OH(15S)); PC(DiMe(9,5)/20:4(5Z,8Z,11Z,14Z)-OH(16R)); PC(DiMe(9,5)/20:4(5Z,8Z,11Z,14Z)-OH(17)); PC(DiMe(9,5)/20:4(5Z,8Z,11Z,14Z)-OH(18R)); PC(DiMe(9,5)/20:4(5Z,8Z,11Z,14Z)-OH(19S)); PC(DiMe(9,5)/20:4(5Z,8Z,11Z,14Z)-OH(20)); PC(DiMe(9,5)/20:4(6E,8Z,11Z,13E)-2OH(5S,15S)); PC(DiMe(9,5)/20:4(6E,8Z,11Z,14Z)+=O(5)); PC(DiMe(9,5)/20:4(6E,8Z,11Z,14Z)-OH(5S)); PC(DiMe(9,5)/20:4(6Z,8E,10E,14Z)-2OH(5S,12R)); PC(DiMe(9,5)/20:4(7E,9E,11Z,13E)-3OH(5S,6R,15S)); PC(DiMe(9,5)/20:4(8Z,11Z,14Z,17Z)-2OH(5S,6R)); PC(DiMe(9,5)/20:5(5Z,8Z,10E,14Z,17Z)-OH(12)); PC(DiMe(9,5)/20:5(5Z,8Z,11Z,14Z,16E)-OH(18)); PC(DiMe(9,5)/20:5(5Z,8Z,11Z,14Z,16E)-OH(18R)); PC(DiMe(9,5)/20:5(6E,8Z,11Z,14Z,17Z)-OH(5)); PC(DiMe(9,5)/20:5(7Z,9Z,11E,13E,17Z)-3OH(5,6,15)); PC(DiMe(9,5)/22:5(4Z,7Z,10Z,13Z,19Z)-O(16,17)); PC(DiMe(9,5)/22:6(4Z,7Z,10Z,12E,16Z,19Z)-OH(14)); PC(DiMe(9,5)/22:6(4Z,7Z,10Z,13E,15E,19Z)-OH(17)); PC(DiMe(9,5)/22:6(4Z,7Z,11E,13Z,15E,19Z)-2OH(10S,17)); PC(DiMe(9,5)/22:6(4Z,8Z,10Z,13Z,16Z,19Z)-OH(7)); PC(DiMe(9,5)/22:6(5Z,7Z,10Z,13Z,16Z,19Z)-OH(4)); PC(DiMe(9,5)/22:6(5Z,8E,10Z,13Z,15E,19Z)-2OH(7S, 17S)); PC(DiMe(9,5)/5-iso PGF2VI); PC(DiMe(9,5)/6 keto-PGF1alpha); PC(DiMe(9,5)/DiMe(11,3)); PC(DiMe(9,5)/DiMe(11,5)); PC(DiMe(9,5)/DiMe(13,5)); PC(DiMe(9,5)/DiMe(9,3)); PC(DiMe(9,5)/DiMe(9,5)); PC(DiMe(9,5)/LTE4); PC(DiMe(9,5)/MonoMe(11,3)); PC(DiMe(9,5)/MonoMe(11,5)); PC(DiMe(9,5)/MonoMe(13,5)); PC(DiMe(9,5)/MonoMe(9,5)); PC(DiMe(9,5)/PGD1); PC(DiMe(9,5)/PGD2); PC(DiMe(9,5)/PGE1); PC(DiMe(9,5)/PGE2); PC(DiMe(9,5)/PGF1alpha); PC(DiMe(9,5)/PGF2alpha); PC(DiMe(9,5)/PGJ2); PC(DiMe(9,5)/TXB2); PC(LTE4/14:0); PC(LTE4/14:1(9Z)); PC(LTE4/15:0); PC(LTE4/16:0); PC(LTE4/16:1(9Z)); PC(LTE4/17:0); PC(LTE4/18:0); PC(LTE4/18:1(11Z)); PC(LTE4/18:1(9Z)); PC(LTE4/18:2(9Z,12Z)); PC(LTE4/18:3(6Z,9Z,12Z)); PC(LTE4/18:3(9Z,12Z,15Z)); PC(LTE4/18:4(6Z,9Z,12Z,15Z)); PC(LTE4/20:0); PC(LTE4/20:1(11Z)); PC(LTE4/20:2(11Z,14Z)); PC(LTE4/20:3(5Z,8Z,11Z)); PC(LTE4/20:3(8Z,11Z,14Z)); PC(LTE4/20:4(5Z,8Z,11Z,14Z)); PC(LTE4/20:4(8Z,11Z,14Z,17Z)); PC(LTE4/20:5(5Z,8Z,11Z,14Z,17Z)); PC(LTE4/22:0); PC(LTE4/22:1(13Z)); PC(LTE4/22:2(13Z,16Z)); PC(LTE4/22:3(10Z,13Z,16Z)); PC(LTE4/22:4(7Z,10Z,13Z,16Z)); PC(LTE4/22:5(4Z,7Z,10Z,13Z,16Z)); PC(LTE4/22:5(7Z,10Z,13Z,16Z,19Z)); PC(LTE4/22:6(4Z,7Z,10Z,13Z,16Z,19Z)); PC(LTE4/24:0); PC(LTE4/24:1(15Z)); PC(LTE4/2:0); PC(LTE4/DiMe(11,3)); PC(LTE4/DiMe(11,5)); PC(LTE4/DiMe(13,5)); PC(LTE4/DiMe(9,3)); PC(LTE4/DiMe(9,5)); PC(LTE4/P-16:0); PC(LTE4/P-18:0); PC(LTE4/P-18:1(11Z)); PC(LTE4/P-18:1(9Z)); PC(MonoMe(11,3)/DiMe(11,3)); PC(MonoMe(11,3)/DiMe(11,5)); PC(MonoMe(11,3)/DiMe(13,5)); PC(MonoMe(11,3)/DiMe(9,3)); PC(MonoMe(11,3)/DiMe(9,5)); PC(MonoMe(11,3)/MonoMe(11,3)); PC(MonoMe(11,3)/MonoMe(11,5)); PC(MonoMe(11,3)/MonoMe(13,5)); PC(MonoMe(11,3)/MonoMe(9,5)); PC(MonoMe(11,5)/DiMe(11,3)); PC(MonoMe(11,5)/DiMe(11,5)); PC(MonoMe(11,5)/DiMe(13,5)); PC(MonoMe(11,5)/DiMe(9,3)); PC(MonoMe(11,5)/DiMe(9,5)); PC(MonoMe(11,5)/MonoMe(11,3)); PC(MonoMe(11,5)/MonoMe(11,5)); PC(MonoMe(11,5)/MonoMe(13,5)); PC(MonoMe(11,5)/MonoMe(9,5)); PC(MonoMe(13,5)/DiMe(11,3)); PC(MonoMe(13,5)/DiMe(11,5)); PC(MonoMe(13,5)/DiMe(13,5)); PC(MonoMe(13,5)/DiMe(9,3)); PC(MonoMe(13,5)/DiMe(9,5)); PC(MonoMe(13,5)/MonoMe(11,3)); PC(MonoMe(13,5)/MonoMe(11,5)); PC(MonoMe(13,5)/MonoMe(13,5)); PC(MonoMe(13,5)/MonoMe(9,5)); PC(MonoMe(9,5)/DiMe(11,3)); PC(MonoMe(9,5)/DiMe(11,5)); PC(MonoMe(9,5)/DiMe(13,5)); PC(MonoMe(9,5)/DiMe(9,3)); PC(MonoMe(9,5)/DiMe(9,5)); PC(MonoMe(9,5)/MonoMe(11,3)); PC(MonoMe(9,5)/MonoMe(11,5)); PC(MonoMe(9,5)/MonoMe(13,5)); PC(MonoMe(9,5)/MonoMe(9,5)); PC(O-16:0/20:3(8Z,11Z,14Z)); PC(O-16:0/20:5(5Z,8Z,11Z,14Z,17Z)); PC(P-16:0/18:1(12Z)-2OH(9,10)); PC(P-16:0/18:1(12Z)-O(9S,10R)); PC(P-16:0/18:1(9Z)-O(12,13)); PC(P-16:0/18:2(10E,12Z)+=O(9)); PC(P-16:0/18:2(9Z,11E)+=O(13)); PC(P-16:0/18:3(10,12,15)-OH(9)); PC(P-16:0/18:3(9,11,15)-OH(13)); PC(P-16:0/20:3(5Z,11Z,14Z)-O(8,9)); PC(P-16:0/20:3(5Z,8Z,11Z)-O(14R,15S)); PC(P-16:0/20:3(5Z,8Z,14Z)-O(11S,12R)); PC(P-16:0/20:3(6,8,11)-OH(5)); PC(P-16:0/20:3(8Z,11Z,14Z)-2OH(5,6)); PC(P-16:0/20:3(8Z,11Z,14Z)-O(5,6)); PC(P-16:0/20:4(5E,8Z,12Z,14Z)-OH(11R)); PC(P-16:0/20:4(5Z,7E,11Z,14Z)-OH(9)); PC(P-16:0/20:4(5Z,8Z,10E,14Z)-OH(12S)); PC(P-16:0/20:4(5Z,8Z,11Z,13E)+=O(15)); PC(P-16:0/20:4(5Z,8Z,11Z,13E)-OH(15S)); PC(P-16:0/20:4(5Z,8Z,11Z,14Z)-OH(16R)); PC(P-16:0/20:4(5Z,8Z,11Z,14Z)-OH(17)); PC(P-16:0/20:4(5Z,8Z,11Z,14Z)-OH(18R)); PC(P-16:0/20:4(5Z,8Z,11Z,14Z)-OH(19S)); PC(P-16:0/20:4(5Z,8Z,11Z,14Z)-OH(20)); PC(P-16:0/20:4(6E,8Z,11Z,13E)-2OH(5S,15S)); PC(P-16:0/20:4(6E,8Z,11Z,14Z)+=O(5)); PC(P-16:0/20:4(6E,8Z,11Z,14Z)-OH(5S)); PC(P-16:0/20:4(6Z,8E,10E,14Z)-2OH(5S,12R)); PC(P-16:0/20:4(7E,9E,11Z,13E)-3OH(5S,6R,15S)); PC(P-16:0/20:4(8Z,11Z,14Z,17Z)-2OH(5S,6R)); PC(P-16:0/20:5(5Z,8Z,10E,14Z,17Z)-OH(12)); PC(P-16:0/20:5(5Z,8Z,11Z,14Z,16E)-OH(18)); PC(P-16:0/20:5(5Z,8Z,11Z,14Z,16E)-OH(18R)); PC(P-16:0/20:5(6E,8Z,11Z,14Z,17Z)-OH(5)); PC(P-16:0/20:5(7Z,9Z,11E,13E,17Z)-3OH(5,6,15)); PC(P-16:0/22:5(4Z,7Z,10Z,13Z,19Z)-O(16,17)); PC(P-16:0/22:6(4Z,7Z,10Z,12E,16Z,19Z)-OH(14)); PC(P-16:0/22:6(4Z,7Z,10Z,13E,15E,19Z)-OH(17)); PC(P-16:0/22:6(4Z,7Z,11E,13Z,15E,19Z)-2OH(10S,17)); PC(P-16:0/22:6(4Z,8Z,10Z,13Z,16Z,19Z)-OH(7)); PC(P-16:0/22:6(5Z,7Z,10Z,13Z,16Z,19Z)-OH(4)); PC(P-16:0/22:6(5Z,8E,10Z,13Z,15E,19Z)-2OH(7S, 17S)); PC(P-16:0/5-iso PGF2VI); PC(P-16:0/6 keto-PGF1alpha); PC(P-16:0/LTE4); PC(P-16:0/PGD1); PC(P-16:0/PGD2); PC(P-16:0/PGE1); PC(P-16:0/PGE2); PC(P-16:0/PGF1alpha); PC(P-16:0/PGF2alpha); PC(P-16:0/PGJ2); PC(P-16:0/TXB2); PC(P-18:0/18:1(12Z)-2OH(9,10)); PC(P-18:0/18:1(12Z)-O(9S,10R)); PC(P-18:0/18:1(9Z)-O(12,13)); PC(P-18:0/18:2(10E,12Z)+=O(9)); PC(P-18:0/18:2(9Z,11E)+=O(13)); PC(P-18:0/18:3(10,12,15)-OH(9)); PC(P-18:0/18:3(9,11,15)-OH(13)); PC(P-18:0/20:3(5Z,11Z,14Z)-O(8,9)); PC(P-18:0/20:3(5Z,8Z,11Z)-O(14R,15S)); PC(P-18:0/20:3(5Z,8Z,14Z)-O(11S,12R)); PC(P-18:0/20:3(6,8,11)-OH(5)); PC(P-18:0/20:3(8Z,11Z,14Z)-2OH(5,6)); PC(P-18:0/20:3(8Z,11Z,14Z)-O(5,6)); PC(P-18:0/20:4(5E,8Z,12Z,14Z)-OH(11R)); PC(P-18:0/20:4(5Z,7E,11Z,14Z)-OH(9)); PC(P-18:0/20:4(5Z,8Z,10E,14Z)-OH(12S)); PC(P-18:0/20:4(5Z,8Z,11Z,13E)+=O(15)); PC(P-18:0/20:4(5Z,8Z,11Z,13E)-OH(15S)); PC(P-18:0/20:4(5Z,8Z,11Z,14Z)-OH(16R)); PC(P-18:0/20:4(5Z,8Z,11Z,14Z)-OH(17)); PC(P-18:0/20:4(5Z,8Z,11Z,14Z)-OH(18R)); PC(P-18:0/20:4(5Z,8Z,11Z,14Z)-OH(19S)); PC(P-18:0/20:4(5Z,8Z,11Z,14Z)-OH(20)); PC(P-18:0/20:4(6E,8Z,11Z,13E)-2OH(5S,15S)); PC(P-18:0/20:4(6E,8Z,11Z,14Z)+=O(5)); PC(P-18:0/20:4(6E,8Z,11Z,14Z)-OH(5S)); PC(P-18:0/20:4(6Z,8E,10E,14Z)-2OH(5S,12R)); PC(P-18:0/20:4(7E,9E,11Z,13E)-3OH(5S,6R,15S)); PC(P-18:0/20:4(8Z,11Z,14Z,17Z)-2OH(5S,6R)); PC(P-18:0/20:5(5Z,8Z,10E,14Z,17Z)-OH(12)); PC(P-18:0/20:5(5Z,8Z,11Z,14Z,16E)-OH(18)); PC(P-18:0/20:5(5Z,8Z,11Z,14Z,16E)-OH(18R)); PC(P-18:0/20:5(6E,8Z,11Z,14Z,17Z)-OH(5)); PC(P-18:0/20:5(7Z,9Z,11E,13E,17Z)-3OH(5,6,15)); PC(P-18:0/22:5(4Z,7Z,10Z,13Z,19Z)-O(16,17)); PC(P-18:0/22:6(4Z,7Z,10Z,12E,16Z,19Z)-OH(14)); PC(P-18:0/22:6(4Z,7Z,10Z,13E,15E,19Z)-OH(17)); PC(P-18:0/22:6(4Z,7Z,11E,13Z,15E,19Z)-2OH(10S,17)); PC(P-18:0/22:6(4Z,8Z,10Z,13Z,16Z,19Z)-OH(7)); PC(P-18:0/22:6(5Z,7Z,10Z,13Z,16Z,19Z)-OH(4)); PC(P-18:0/22:6(5Z,8E,10Z,13Z,15E,19Z)-2OH(7S, 17S)); PC(P-18:0/5-iso PGF2VI); PC(P-18:0/6 keto-PGF1alpha); PC(P-18:0/LTE4); PC(P-18:0/PGD1); PC(P-18:0/PGD2); PC(P-18:0/PGE1); PC(P-18:0/PGE2); PC(P-18:0/PGF1alpha); PC(P-18:0/PGF2alpha); PC(P-18:0/PGJ2); PC(P-18:0/TXB2); PC(P-18:1(11Z)/18:1(12Z)-2OH(9,10)); PC(P-18:1(11Z)/18:1(12Z)-O(9S,10R)); PC(P-18:1(11Z)/18:1(9Z)-O(12,13)); PC(P-18:1(11Z)/18:2(10E,12Z)+=O(9)); PC(P-18:1(11Z)/18:2(9Z,11E)+=O(13)); PC(P-18:1(11Z)/18:3(10,12,15)-OH(9)); PC(P-18:1(11Z)/18:3(9,11,15)-OH(13)); PC(P-18:1(11Z)/20:3(5Z,11Z,14Z)-O(8,9)); PC(P-18:1(11Z)/20:3(5Z,8Z,11Z)-O(14R,15S)); PC(P-18:1(11Z)/20:3(5Z,8Z,14Z)-O(11S,12R)); PC(P-18:1(11Z)/20:3(6,8,11)-OH(5)); PC(P-18:1(11Z)/20:3(8Z,11Z,14Z)-2OH(5,6)); PC(P-18:1(11Z)/20:3(8Z,11Z,14Z)-O(5,6)); PC(P-18:1(11Z)/20:4(5E,8Z,12Z,14Z)-OH(11R)); PC(P-18:1(11Z)/20:4(5Z,7E,11Z,14Z)-OH(9)); PC(P-18:1(11Z)/20:4(5Z,8Z,10E,14Z)-OH(12S)); PC(P-18:1(11Z)/20:4(5Z,8Z,11Z,13E)+=O(15)); PC(P-18:1(11Z)/20:4(5Z,8Z,11Z,13E)-OH(15S)); PC(P-18:1(11Z)/20:4(5Z,8Z,11Z,14Z)-OH(16R)); PC(P-18:1(11Z)/20:4(5Z,8Z,11Z,14Z)-OH(17)); PC(P-18:1(11Z)/20:4(5Z,8Z,11Z,14Z)-OH(18R)); PC(P-18:1(11Z)/20:4(5Z,8Z,11Z,14Z)-OH(19S)); PC(P-18:1(11Z)/20:4(5Z,8Z,11Z,14Z)-OH(20)); PC(P-18:1(11Z)/20:4(6E,8Z,11Z,13E)-2OH(5S,15S)); PC(P-18:1(11Z)/20:4(6E,8Z,11Z,14Z)+=O(5)); PC(P-18:1(11Z)/20:4(6E,8Z,11Z,14Z)-OH(5S)); PC(P-18:1(11Z)/20:4(6Z,8E,10E,14Z)-2OH(5S,12R)); PC(P-18:1(11Z)/20:4(7E,9E,11Z,13E)-3OH(5S,6R,15S)); PC(P-18:1(11Z)/20:4(8Z,11Z,14Z,17Z)-2OH(5S,6R)); PC(P-18:1(11Z)/20:5(5Z,8Z,10E,14Z,17Z)-OH(12)); PC(P-18:1(11Z)/20:5(5Z,8Z,11Z,14Z,16E)-OH(18)); PC(P-18:1(11Z)/20:5(5Z,8Z,11Z,14Z,16E)-OH(18R)); PC(P-18:1(11Z)/20:5(6E,8Z,11Z,14Z,17Z)-OH(5)); PC(P-18:1(11Z)/20:5(7Z,9Z,11E,13E,17Z)-3OH(5,6,15)); PC(P-18:1(11Z)/22:5(4Z,7Z,10Z,13Z,19Z)-O(16,17)); PC(P-18:1(11Z)/22:6(4Z,7Z,10Z,12E,16Z,19Z)-OH(14)); PC(P-18:1(11Z)/22:6(4Z,7Z,10Z,13E,15E,19Z)-OH(17)); PC(P-18:1(11Z)/22:6(4Z,7Z,11E,13Z,15E,19Z)-2OH(10S,17)); PC(P-18:1(11Z)/22:6(4Z,8Z,10Z,13Z,16Z,19Z)-OH(7)); PC(P-18:1(11Z)/22:6(5Z,7Z,10Z,13Z,16Z,19Z)-OH(4)); PC(P-18:1(11Z)/22:6(5Z,8E,10Z,13Z,15E,19Z)-2OH(7S, 17S)); PC(P-18:1(11Z)/5-iso PGF2VI); PC(P-18:1(11Z)/6 keto-PGF1alpha); PC(P-18:1(11Z)/LTE4); PC(P-18:1(11Z)/PGD1); PC(P-18:1(11Z)/PGD2); PC(P-18:1(11Z)/PGE1); PC(P-18:1(11Z)/PGE2); PC(P-18:1(11Z)/PGF1alpha); PC(P-18:1(11Z)/PGF2alpha); PC(P-18:1(11Z)/PGJ2); PC(P-18:1(11Z)/TXB2); PC(P-18:1(9Z)/18:1(12Z)-2OH(9,10)); PC(P-18:1(9Z)/18:1(12Z)-O(9S,10R)); PC(P-18:1(9Z)/18:1(9Z)-O(12,13)); PC(P-18:1(9Z)/18:2(10E,12Z)+=O(9)); PC(P-18:1(9Z)/18:2(9Z,11E)+=O(13)); PC(P-18:1(9Z)/18:3(10,12,15)-OH(9)); PC(P-18:1(9Z)/18:3(9,11,15)-OH(13)); PC(P-18:1(9Z)/20:3(5Z,11Z,14Z)-O(8,9)); PC(P-18:1(9Z)/20:3(5Z,8Z,11Z)-O(14R,15S)); PC(P-18:1(9Z)/20:3(5Z,8Z,14Z)-O(11S,12R)); PC(P-18:1(9Z)/20:3(6,8,11)-OH(5)); PC(P-18:1(9Z)/20:3(8Z,11Z,14Z)-2OH(5,6)); PC(P-18:1(9Z)/20:3(8Z,11Z,14Z)-O(5,6)); PC(P-18:1(9Z)/20:4(5E,8Z,12Z,14Z)-OH(11R)); PC(P-18:1(9Z)/20:4(5Z,7E,11Z,14Z)-OH(9)); PC(P-18:1(9Z)/20:4(5Z,8Z,10E,14Z)-OH(12S)); PC(P-18:1(9Z)/20:4(5Z,8Z,11Z,13E)+=O(15)); PC(P-18:1(9Z)/20:4(5Z,8Z,11Z,13E)-OH(15S)); PC(P-18:1(9Z)/20:4(5Z,8Z,11Z,14Z)-OH(16R)); PC(P-18:1(9Z)/20:4(5Z,8Z,11Z,14Z)-OH(17)); PC(P-18:1(9Z)/20:4(5Z,8Z,11Z,14Z)-OH(18R)); PC(P-18:1(9Z)/20:4(5Z,8Z,11Z,14Z)-OH(19S)); PC(P-18:1(9Z)/20:4(5Z,8Z,11Z,14Z)-OH(20)); PC(P-18:1(9Z)/20:4(6E,8Z,11Z,13E)-2OH(5S,15S)); PC(P-18:1(9Z)/20:4(6E,8Z,11Z,14Z)+=O(5)); PC(P-18:1(9Z)/20:4(6E,8Z,11Z,14Z)-OH(5S)); PC(P-18:1(9Z)/20:4(6Z,8E,10E,14Z)-2OH(5S,12R)); PC(P-18:1(9Z)/20:4(7E,9E,11Z,13E)-3OH(5S,6R,15S)); PC(P-18:1(9Z)/20:4(8Z,11Z,14Z,17Z)-2OH(5S,6R)); PC(P-18:1(9Z)/20:5(5Z,8Z,10E,14Z,17Z)-OH(12)); PC(P-18:1(9Z)/20:5(5Z,8Z,11Z,14Z,16E)-OH(18)); PC(P-18:1(9Z)/20:5(5Z,8Z,11Z,14Z,16E)-OH(18R)); PC(P-18:1(9Z)/20:5(6E,8Z,11Z,14Z,17Z)-OH(5)); PC(P-18:1(9Z)/20:5(7Z,9Z,11E,13E,17Z)-3OH(5,6,15)); PC(P-18:1(9Z)/22:5(4Z,7Z,10Z,13Z,19Z)-O(16,17)); PC(P-18:1(9Z)/22:6(4Z,7Z,10Z,12E,16Z,19Z)-OH(14)); PC(P-18:1(9Z)/22:6(4Z,7Z,10Z,13E,15E,19Z)-OH(17)); PC(P-18:1(9Z)/22:6(4Z,7Z,11E,13Z,15E,19Z)-2OH(10S,17)); PC(P-18:1(9Z)/22:6(4Z,8Z,10Z,13Z,16Z,19Z)-OH(7)); PC(P-18:1(9Z)/22:6(5Z,7Z,10Z,13Z,16Z,19Z)-OH(4)); PC(P-18:1(9Z)/22:6(5Z,8E,10Z,13Z,15E,19Z)-2OH(7S, 17S)); PC(P-18:1(9Z)/5-iso PGF2VI); PC(P-18:1(9Z)/6 keto-PGF1alpha); PC(P-18:1(9Z)/LTE4); PC(P-18:1(9Z)/PGD1); PC(P-18:1(9Z)/PGD2); PC(P-18:1(9Z)/PGE1); PC(P-18:1(9Z)/PGE2); PC(P-18:1(9Z)/PGF1alpha); PC(P-18:1(9Z)/PGF2alpha); PC(P-18:1(9Z)/PGJ2); PC(P-18:1(9Z)/TXB2); PC(PGD1/14:0); PC(PGD1/14:1(9Z)); PC(PGD1/16:0); PC(PGD1/16:1(9Z)); PC(PGD1/17:0); PC(PGD1/18:0); PC(PGD1/18:1(11Z)); PC(PGD1/18:1(9Z)); PC(PGD1/18:2(9Z,12Z)); PC(PGD1/18:3(6Z,9Z,12Z)); PC(PGD1/18:3(9Z,12Z,15Z)); PC(PGD1/18:4(6Z,9Z,12Z,15Z)); PC(PGD1/20:0); PC(PGD1/20:1(11Z)); PC(PGD1/20:2(11Z,14Z)); PC(PGD1/20:3(5Z,8Z,11Z)); PC(PGD1/20:3(8Z,11Z,14Z)); PC(PGD1/20:4(5Z,8Z,11Z,14Z)); PC(PGD1/20:4(8Z,11Z,14Z,17Z)); PC(PGD1/20:5(5Z,8Z,11Z,14Z,17Z)); PC(PGD1/22:0); PC(PGD1/22:1(13Z)); PC(PGD1/22:2(13Z,16Z)); PC(PGD1/22:3(10Z,13Z,16Z)); PC(PGD1/22:4(7Z,10Z,13Z,16Z)); PC(PGD1/22:5(4Z,7Z,10Z,13Z,16Z)); PC(PGD1/22:5(7Z,10Z,13Z,16Z,19Z)); PC(PGD1/22:6(4Z,7Z,10Z,13Z,16Z,19Z)); PC(PGD1/24:0); PC(PGD1/24:1(15Z)); PC(PGD1/2:0); PC(PGD1/DiMe(11,3)); PC(PGD1/DiMe(11,5)); PC(PGD1/DiMe(13,5)); PC(PGD1/DiMe(9,3)); PC(PGD1/DiMe(9,5)); PC(PGD1/P-16:0); PC(PGD1/P-18:0); PC(PGD1/P-18:1(11Z)); PC(PGD1/P-18:1(9Z)); PC(PGD2/14:0); PC(PGD2/14:1(9Z)); PC(PGD2/15:0); PC(PGD2/16:0); PC(PGD2/16:1(9Z)); PC(PGD2/17:0); PC(PGD2/18:0); PC(PGD2/18:1(11Z)); PC(PGD2/18:1(9Z)); PC(PGD2/18:2(9Z,12Z)); PC(PGD2/18:3(6Z,9Z,12Z)); PC(PGD2/18:3(9Z,12Z,15Z)); PC(PGD2/18:4(6Z,9Z,12Z,15Z)); PC(PGD2/20:0); PC(PGD2/20:1(11Z)); PC(PGD2/20:2(11Z,14Z)); PC(PGD2/20:3(5Z,8Z,11Z)); PC(PGD2/20:3(8Z,11Z,14Z)); PC(PGD2/20:4(5Z,8Z,11Z,14Z)); PC(PGD2/20:4(8Z,11Z,14Z,17Z)); PC(PGD2/20:5(5Z,8Z,11Z,14Z,17Z)); PC(PGD2/22:0); PC(PGD2/22:1(13Z)); PC(PGD2/22:2(13Z,16Z)); PC(PGD2/22:3(10Z,13Z,16Z)); PC(PGD2/22:4(7Z,10Z,13Z,16Z)); PC(PGD2/22:5(4Z,7Z,10Z,13Z,16Z)); PC(PGD2/22:5(7Z,10Z,13Z,16Z,19Z)); PC(PGD2/22:6(4Z,7Z,10Z,13Z,16Z,19Z)); PC(PGD2/24:0); PC(PGD2/24:1(15Z)); PC(PGD2/2:0); PC(PGD2/DiMe(11,3)); PC(PGD2/DiMe(11,5)); PC(PGD2/DiMe(13,5)); PC(PGD2/DiMe(9,3)); PC(PGD2/DiMe(9,5)); PC(PGD2/P-16:0); PC(PGD2/P-18:0); PC(PGD2/P-18:1(11Z)); PC(PGD2/P-18:1(9Z)); PC(PGE1/14:0); PC(PGE1/14:1(9Z)); PC(PGE1/15:0); PC(PGE1/16:0); PC(PGE1/16:1(9Z)); PC(PGE1/17:0); PC(PGE1/18:0); PC(PGE1/18:1(11Z)); PC(PGE1/18:1(9Z)); PC(PGE1/18:2(9Z,12Z)); PC(PGE1/18:3(6Z,9Z,12Z)); PC(PGE1/18:3(9Z,12Z,15Z)); PC(PGE1/18:4(6Z,9Z,12Z,15Z)); PC(PGE1/20:0); PC(PGE1/20:1(11Z)); PC(PGE1/20:2(11Z,14Z)); PC(PGE1/20:3(5Z,8Z,11Z)); PC(PGE1/20:3(8Z,11Z,14Z)); PC(PGE1/20:4(5Z,8Z,11Z,14Z)); PC(PGE1/20:4(8Z,11Z,14Z,17Z)); PC(PGE1/20:5(5Z,8Z,11Z,14Z,17Z)); PC(PGE1/22:0); PC(PGE1/22:1(13Z)); PC(PGE1/22:2(13Z,16Z)); PC(PGE1/22:3(10Z,13Z,16Z)); PC(PGE1/22:4(7Z,10Z,13Z,16Z)); PC(PGE1/22:5(4Z,7Z,10Z,13Z,16Z)); PC(PGE1/22:5(7Z,10Z,13Z,16Z,19Z)); PC(PGE1/22:6(4Z,7Z,10Z,13Z,16Z,19Z)); PC(PGE1/24:0); PC(PGE1/24:1(15Z)); PC(PGE1/2:0); PC(PGE1/DiMe(11,3)); PC(PGE1/DiMe(11,5)); PC(PGE1/DiMe(13,5)); PC(PGE1/DiMe(9,3)); PC(PGE1/DiMe(9,5)); PC(PGE1/P-16:0); PC(PGE1/P-18:0); PC(PGE1/P-18:1(11Z)); PC(PGE1/P-18:1(9Z)); PC(PGE2/14:0); PC(PGE2/14:1(9Z)); PC(PGE2/15:0); PC(PGE2/16:0); PC(PGE2/16:1(9Z)); PC(PGE2/17:0); PC(PGE2/18:0); PC(PGE2/18:1(11Z)); PC(PGE2/18:1(9Z)); PC(PGE2/18:2(9Z,12Z)); PC(PGE2/18:3(6Z,9Z,12Z)); PC(PGE2/18:3(9Z,12Z,15Z)); PC(PGE2/18:4(6Z,9Z,12Z,15Z)); PC(PGE2/20:0); PC(PGE2/20:1(11Z)); PC(PGE2/20:2(11Z,14Z)); PC(PGE2/20:3(5Z,8Z,11Z)); PC(PGE2/20:3(8Z,11Z,14Z)); PC(PGE2/20:4(5Z,8Z,11Z,14Z)); PC(PGE2/20:4(8Z,11Z,14Z,17Z)); PC(PGE2/20:5(5Z,8Z,11Z,14Z,17Z)); PC(PGE2/22:0); PC(PGE2/22:1(13Z)); PC(PGE2/22:2(13Z,16Z)); PC(PGE2/22:3(10Z,13Z,16Z)); PC(PGE2/22:4(7Z,10Z,13Z,16Z)); PC(PGE2/22:5(4Z,7Z,10Z,13Z,16Z)); PC(PGE2/22:5(7Z,10Z,13Z,16Z,19Z)); PC(PGE2/22:6(4Z,7Z,10Z,13Z,16Z,19Z)); PC(PGE2/24:0); PC(PGE2/24:1(15Z)); PC(PGE2/2:0); PC(PGE2/DiMe(11,3)); PC(PGE2/DiMe(11,5)); PC(PGE2/DiMe(13,5)); PC(PGE2/DiMe(9,3)); PC(PGE2/DiMe(9,5)); PC(PGE2/P-16:0); PC(PGE2/P-18:0); PC(PGE2/P-18:1(11Z)); PC(PGE2/P-18:1(9Z)); PC(PGF1alpha/14:0); PC(PGF1alpha/14:1(9Z)); PC(PGF1alpha/15:0); PC(PGF1alpha/16:0); PC(PGF1alpha/16:1(9Z)); PC(PGF1alpha/17:0); PC(PGF1alpha/18:0); PC(PGF1alpha/18:1(11Z)); PC(PGF1alpha/18:1(9Z)); PC(PGF1alpha/18:2(9Z,12Z)); PC(PGF1alpha/18:3(6Z,9Z,12Z)); PC(PGF1alpha/18:3(9Z,12Z,15Z)); PC(PGF1alpha/18:4(6Z,9Z,12Z,15Z)); PC(PGF1alpha/20:0); PC(PGF1alpha/20:1(11Z)); PC(PGF1alpha/20:2(11Z,14Z)); PC(PGF1alpha/20:3(5Z,8Z,11Z)); PC(PGF1alpha/20:3(8Z,11Z,14Z))